OPyruModel (HelgeMonsson/MasterThesis): Membrane Lipid Metabolism
Organism: Escherichia coli str. K-12 substr. MG1655
43 reactions and 17 genes.
The model file names no subsystems; reactions are grouped by the subsystem or pathway that their identifiers have in BiGG, VMH, KEGG or MetaCyc, so a group may be only a fragment of its pathway.

reaction | equation | compartment | EC | gene rule | PMID
Acetyl-CoA acyltransferase (hexadecanoyl-CoA), (r) | 3-Oxooctadecanoyl-CoA + CoA <=> Acetyl-CoA + Palmitoyl-CoA (n-C16:0CoA) | cytosol | - | fadI [b2342] or fadA [b3845] | -
Acetyl-CoA C-acetyltransferase | 2 Acetyl-CoA <=> Acetoacetyl-CoA + CoA | cytosol | 2.3.1.9 | atoB [b2224] or fadI [b2342] or fadA [b3845] | -
3-hydroxyacyl-CoA dehydrogenase (acetoacetyl-CoA) | Acetoacetyl-CoA + H+ + NADH <=> (S)-3-Hydroxybutanoyl-CoA + NAD+ | cytosol | 1.1.1.35 | fadB [b3846] or fadJ [b2341] | -
3-hydroxyacyl-CoA dehydratase (3-hydroxybutanoyl-CoA) | (S)-3-Hydroxybutanoyl-CoA <=> Crotonoyl-CoA + H2O | cytosol | 4.2.1.150, 4.2.1.17, 4.2.1.55 | fadJ [b2341] or fadB [b3846] | -
Acyl-CoA dehydrogenase (butanoyl-CoA) | Crotonoyl-CoA + FADH2 => Butanoyl-CoA + FAD | cytosol | - | ydiO [b1695] | -
Acetyl-CoA C-acyltransferase (butanoyl-CoA) (r) | Acetyl-CoA + Butanoyl-CoA <=> 3-Oxohexanoyl-CoA + CoA | cytosol | 2.3.1.16, 2.3.1.9 | fadI [b2342] or fadA [b3845] | -
3-hydroxyacyl-CoA dehydrogenase (3-oxohexanoyl-CoA) | 3-Oxohexanoyl-CoA + H+ + NADH <=> (S)-3-Hydroxyhexanoyl-CoA + NAD+ | cytosol | 1.1.1.211, 1.1.1.35 | fadB [b3846] or fadJ [b2341] | -
3-hydroxyacyl-CoA dehydratase (3-hydroxyhexanoyl-CoA) | (S)-3-Hydroxyhexanoyl-CoA <=> H2O + Trans-Hex-2-enoyl-CoA | cytosol | 4.2.1.17, 4.2.1.74 | fadJ [b2341] or fadB [b3846] | -
Acyl-CoA dehydrogenase (hexanoyl-CoA) | FAD + Hexanoyl-CoA (n-C6:0CoA) <=> FADH2 + Trans-Hex-2-enoyl-CoA | cytosol | 1.3.99.3 | fadE [b0221] | -
Acyl-CoA dehydrogenase (butanoyl-CoA) | Butanoyl-CoA + FAD => Crotonoyl-CoA + FADH2 | cytosol | 1.3.3.6, 1.3.8.1, 1.3.8.7 | fadE [b0221] | -
Acetyl-CoA C-acyltransferase (hexanoyl-CoA) (r) | Acetyl-CoA + Hexanoyl-CoA (n-C6:0CoA) <=> 3-Oxooctanoyl-CoA + CoA | cytosol | 2.3.1.9 | fadI [b2342] or fadA [b3845] | -
3-hydroxyacyl-CoA dehydrogenase (3-oxooctanoyl-CoA) | 3-Oxooctanoyl-CoA + H+ + NADH <=> (S)-3-Hydroxyoctanoyl-CoA + NAD+ | cytosol | 1.1.1.211, 1.1.1.35 | fadB [b3846] or fadJ [b2341] | -
3-hydroxyacyl-CoA dehydratase (3-hydroxyoctanoyl-CoA) | (S)-3-Hydroxyoctanoyl-CoA <=> H2O + Trans-Oct-2-enoyl-CoA | cytosol | 4.2.1.17, 4.2.1.74 | fadJ [b2341] or fadB [b3846] | -
Acyl-CoA dehydrogenase (octanoyl-CoA) | FAD + Octanoyl-CoA (n-C8:0CoA) <=> FADH2 + Trans-Oct-2-enoyl-CoA | cytosol | 1.3.3.6, 1.3.8.7, 1.3.8.8 | fadE [b0221] | -
Acetyl-CoA C-acyltransferase (octanoyl-CoA) (r) | Acetyl-CoA + Octanoyl-CoA (n-C8:0CoA) <=> 3-Oxodecanoyl-CoA + CoA | cytosol | 2.3.1.16, 2.3.1.9 | fadI [b2342] or fadA [b3845] | -
3-hydroxyacyl-CoA dehydrogenase (3-oxodecanoyl-CoA) | 3-Oxodecanoyl-CoA + H+ + NADH <=> (S)-3-Hydroxydecanoyl-CoA + NAD+ | cytosol | 1.1.1.211, 1.1.1.35 | fadB [b3846] or fadJ [b2341] | -
3-hydroxyacyl-CoA dehydratase (3-hydroxydecanoyl-CoA) | (S)-3-Hydroxydecanoyl-CoA <=> Trans-Dec-2-enoyl-CoA + H2O | cytosol | 4.2.1.17, 4.2.1.74 | fadJ [b2341] or fadB [b3846] | -
Acyl-CoA dehydrogenase (decanoyl-CoA) | Decanoyl-CoA (n-C10:0CoA) + FAD <=> Trans-Dec-2-enoyl-CoA + FADH2 | cytosol | 1.3.99.3 | fadE [b0221] | -
Acetyl-CoA C-acyltransferase (decanoyl-CoA) (r) | Acetyl-CoA + Decanoyl-CoA (n-C10:0CoA) <=> 3-Oxododecanoyl-CoA + CoA | cytosol | 2.3.1.9 | fadA [b3845] or fadI [b2342] | -
3-hydroxyacyl-CoA dehydrogenase (3-oxododecanoyl-CoA) | 3-Oxododecanoyl-CoA + H+ + NADH <=> (S)-3-Hydroxydodecanoyl-CoA + NAD+ | cytosol | 1.1.1.211, 1.1.1.35 | fadB [b3846] or fadJ [b2341] | -
3-hydroxyacyl-CoA dehydratase (3-hydroxydodecanoyl-CoA) | (S)-3-Hydroxydodecanoyl-CoA <=> Trans-Dodec-2-enoyl-CoA + H2O | cytosol | 4.2.1.17, 4.2.1.74 | fadJ [b2341] or fadB [b3846] | -
Acyl-CoA dehydrogenase (dodecanoyl-CoA) | Dodecanoyl-CoA (n-C12:0CoA) + FAD <=> Trans-Dodec-2-enoyl-CoA + FADH2 | cytosol | 1.3.3.6, 1.3.8.7, 1.3.8.8 | fadE [b0221] | -
Acetyl-CoA C-acyltransferase (dodecanoyl-CoA) (r) | Acetyl-CoA + Dodecanoyl-CoA (n-C12:0CoA) <=> 3-Oxotetradecanoyl-CoA + CoA | cytosol | 2.3.1.16, 2.3.1.9 | fadI [b2342] or fadA [b3845] | -
3-hydroxyacyl-CoA dehydrogenase (3-oxotetradecanoyl-CoA) | 3-Oxotetradecanoyl-CoA + H+ + NADH <=> (S)-3-Hydroxytetradecanoyl-CoA + NAD+ | cytosol | 1.1.1.211, 1.1.1.35 | fadB [b3846] or fadJ [b2341] | -
3-hydroxyacyl-CoA dehydratase (3-hydroxytetradecanoyl-CoA) | (S)-3-Hydroxytetradecanoyl-CoA <=> H2O + Trans-Tetradec-2-enoyl-CoA | cytosol | 4.2.1.17, 4.2.1.74 | fadJ [b2341] or fadB [b3846] | -
Acyl-CoA dehydrogenase (tetradecanoyl-CoA) | FAD + Tetradecanoyl-CoA (n-C14:0CoA) <=> FADH2 + Trans-Tetradec-2-enoyl-CoA | cytosol | 1.3.3.6, 1.3.8.7, 1.3.8.8 | fadE [b0221] | -
3-cis-2-trans-enoyl-CoA isomerase | Tetradecenoyl-CoA (n-C14:1CoA) <=> Trans-Tetradec-2-enoyl-CoA | cytosol | 5.3.3.8 | fadB [b3846] | -
Acetyl-CoA C-acyltransferase (tetradecanoyl-CoA) (r) | Acetyl-CoA + Tetradecanoyl-CoA (n-C14:0CoA) <=> 3-Oxohexadecanoyl-CoA + CoA | cytosol | 2.3.1.155, 2.3.1.16, 2.3.1.9 | fadI [b2342] or fadA [b3845] | -
3-hydroxyacyl-CoA dehydrogenase (3-oxohexadecanoyl-CoA) | 3-Oxohexadecanoyl-CoA + H+ + NADH <=> (S)-3-Hydroxyhexadecanoyl-CoA + NAD+ | cytosol | 1.1.1.211, 1.1.1.35 | fadJ [b2341] or fadB [b3846] | -
3-hydroxyacyl-CoA dehydratase (3-hydroxyhexadecanoyl-CoA) | (S)-3-Hydroxyhexadecanoyl-CoA <=> H2O + Trans-Hexadec-2-enoyl-CoA | cytosol | 4.2.1.17, 4.2.1.74 | fadJ [b2341] or fadB [b3846] | -
Acyl-CoA dehydrogenase (hexadecanoyl-CoA) | FAD + Palmitoyl-CoA (n-C16:0CoA) <=> FADH2 + Trans-Hexadec-2-enoyl-CoA | cytosol | 1.3.3.6, 1.3.8.7, 1.3.8.8 | fadE [b0221] | -
3-cis-2-trans-enoyl-CoA isomerase | Hexadecenoyl-CoA (n-C16:1CoA) <=> Trans-Hexadec-2-enoyl-CoA | cytosol | 5.3.3.8 | fadB [b3846] | -
Acetyl-CoA carboxylase | Acetyl-CoA + ATP + Bicarbonate => ADP + H+ + Malonyl CoA + Phosphate | cytosol | 6.4.1.2 | accD [b2316] and accB [b3255] and accC [b3256] and accA [b0185] | -
Malonyl-CoA-ACP transacylase | Acyl carrier protein + Malonyl CoA <=> CoA + Malonyl-[acyl-carrier protein] | cytosol | 2.3.1.-, 2.3.1.0, 2.3.1.39 | acpP [b1094] and fabD [b1092] | -
Beta-ketoacyl-ACP synthase | Acetyl-ACP + H+ + Malonyl-[acyl-carrier protein] => Acyl carrier protein + Acetoacetyl-ACP + CO2 | cytosol | 2.3.1.-, 2.3.1.179, 2.3.1.180 | fabB [b2323] or fabF [b1095] | -
Acetyl-CoA ACP transacylase | Acyl carrier protein + Acetyl-CoA <=> Acetyl-ACP + CoA | cytosol | 2.3.1.-, 2.3.1.179, 2.3.1.180 | acpP [b1094] and fabH [b1091] | -
Beta-ketoacyl-ACP synthase (2) | Acetyl-CoA + H+ + Malonyl-[acyl-carrier protein] => Acetoacetyl-ACP + CO2 + CoA | cytosol | 2.3.1.180 | fabH [b1091] | -
Malonyl-ACP decarboxylase | H+ + Malonyl-[acyl-carrier protein] => Acetyl-ACP + CO2 | cytosol | 2.3.1, 4.1.1.87 | fabB [b2323] | -
Acetyl-CoA:oxalate CoA-transferase | Acetyl-CoA + Oxalate <=> Acetate + Oxalyl-CoA | cytosol | - | yfdE [b2371] | -
Acyl-CoA dehydrogenase (octadecanoyl-CoA) | FAD + Stearoyl-CoA (n-C18:0CoA) <=> FADH2 + Trans-Octadec-2-enoyl-CoA | cytosol | - | fadE [b0221] | -
3-cis-2-trans-enoyl-CoA isomerase | Octadecenoyl-CoA (n-C18:1CoA) <=> Trans-Octadec-2-enoyl-CoA | cytosol | 5.3.3.8 | fadB [b3846] | -
3-hydroxyacyl-CoA dehydratase (3-hydroxyoctadecanoyl-CoA) | (S)-3-Hydroxyoctadecanoyl-CoA <=> H2O + Trans-Octadec-2-enoyl-CoA | cytosol | 4.2.1.134, 4.2.1.17 | fadJ [b2341] or fadB [b3846] | -
3-hydroxyacyl-CoA dehydrogenase (3-oxooctadecanoyl-CoA), peroxisomal | 3-Oxooctadecanoyl-CoA + H+ + NADH <=> (S)-3-Hydroxyoctadecanoyl-CoA + NAD+ | cytosol | 1.1.1.35 | fadB [b3846] or fadJ [b2341] | -